Reactions with no subsystem in Gemella sanguinis ATCC 700632
Subsystem of EMBL GEMs Gemella sanguinis ATCC 700632, a genome-scale metabolic model of Gemella sanguinis ATCC 700632. It holds 14 reactions and 8 genes.

reaction | equation | compartment | EC | gene rule | PMID
Alcohol dehydrogenase (ethanol, NADP) | Acetaldehyde + H+ + NADPH -> Ethanol + NADP+ | cytosol | 1.1.1.71 | ACWOBU_RS03720 [WP_031551707_1] | -
3 hydroxyacyl CoA dehydratase  3 hydroxydodecanoyl CoA | (S)-3-Hydroxydodecanoyl-CoA <-> H2O + Trans Dodec 2 enoyl CoA | cytosol | - | - | -
NAD(P)H-flavin oxidoreductase | Reduced FMN + NADP+ -> FMN + H+ + NADPH | cytosol | 1.5.1.39 | - | -
Hydroxymethylglutaryl CoA synthase (ir) | Acetoacetyl-CoA + Acetyl-CoA + H2O -> CoA + H+ + Hydroxymethylglutaryl CoA | cytosol | 2.3.3.10 | ACWOBU_RS05635 [WP_031552388_1] | -
Hydroxymethylglutaryl CoA reductase (ir) | 2 H+ + 2 NADPH + Hydroxymethylglutaryl CoA -> CoA + 2 NADP+ + R Mevalonate | cytosol | 1.1.1.34 | ACWOBU_RS05630 [WP_031552385_1] | -
IMP cyclohydrolase | 5-Formamido-1-(5-phospho-D-ribosyl)imidazole-4-carboxamide -> H2O + IMP | cytosol | 3.5.4.10 | purH [WP_031552798_1] | -
KDOCT | CTP + 3-Deoxy-D-manno-2-octulosonate -> CMP-3-deoxy-D-manno-octulosonate + Diphosphate | cytosol | 2.7.7.38 | - | -
Nicotinate phosphoribosyltransferase | Nicotinate D-ribonucleotide + Diphosphate <-> H+ + Nicotinate + 5-Phospho-alpha-D-ribose 1-diphosphate | cytosol | - | ACWOBU_RS06130 [WP_031552606_1] | -
Phosphoglycerate mutase | 3-Phospho-D-glycerate <-> D-Glycerate 2-phosphate | cytosol | 5.4.2.12 | ACWOBU_RS02070 [WP_031550714_1] | -
SCYSSL | 2 Reduced glutathione + S-Sulfo-L-cysteine <-> L-Cysteine + Oxidized glutathione + H+ + Sulfite | cytosol | - | - | -
Cysteine lyase (nadph) | L-Cysteine + H+ + NADPH -> L-Alanine + Hydrogen sulfide + NADP+ | cytosol | - | ACWOBU_RS01395 [WP_031551031_1] | -
Biomass reaction | 0.000215957 10-Formyltetrahydrofolate + 0.497466 L-Alanine + 0.000215957 S-Adenosyl-L-methionine + 0.286451 L-Arginine + 0.233442 L-Asparagine + 0.233442 L-Aspartate + 52.4155 ATP + 0.00504062 Calcium + 0.00504062 Chloride + 0.000557809 CoA + 9.68419e-05 Co2+ + 0.129292 CTP + 0.000686609 Cu2+ + 0.0886878 L-Cysteine + 0.0253397 DATP + 0.0261638 DCTP + 0.0261638 DGTP + 0.0253397 DTTP + 0.000215957 FAD + 0.00650293 Fe2+ + 0.00756142 Fe3+ + 0.254849 L-Glutamine + 0.254849 L-Glutamate + 0.59329 Glycine + 0.208303 GTP + 47.0666 H2O + 0.0917461 L-Histidine + 0.281354 L-Isoleucine + 0.189029 Potassium + 0.436303 L-Leucine + 0.332324 L-Lysine + 0.148832 L-Methionine + 0.00840103 Magnesium + 0.000215957 5,10-Methylenetetrahydrofolate + 0.000669178 Mn2+ + 9.68419e-05 Menaquinol 8 + 0.00177318 NAD+ + 0.000432883 NADP+ + 0.179414 L-Phenylalanine + 0.214074 L-Proline + 0.000215957 Pyridoxal 5'-phosphate + 0.000215957 Riboflavin + 0.208977 L-Serine + 0.004201 Sulfate + 0.000215957 5,6,7,8-Tetrahydrofolate + 0.000215957 Thiamine diphosphate + 0.245675 L-Threonine + 0.0550478 L-Tryptophan + 0.133541 L-Tyrosine + 0.0968419 Undecaprenyl-diphospho-N-acetylmuramoyl-(N-acetylglucosamine)-L-ala-D-glu-meso-2,6-diaminopimeloyl-D-ala-D-ala + 0.139553 UTP + 0.409798 L-Valine + 0.000330231 Zinc -> 52.2462 ADP + 52.2462 H+ + 52.242 Phosphate + 0.749462 Diphosphate | cytosol | - | - | -
O succinylhomoserine lyase  L cysteine | L-Cysteine + O-Succinyl-L-homoserine -> H+ + Succinate + L Cystathionine | cytosol | - | ACWOBU_RS03850 [WP_031551752_1] | -
Cystathionine b lyase | H2O + L Cystathionine -> L-Homocysteine + Ammonium + Pyruvate | cytosol | - | - | -